p_salmonis62 (TeresaCoimbra/Biologia_Sistemas): biosintesis trp
Organism: an organism or community that the file does not name
5 reactions and 5 genes.

- 1-(2-Carboxyphenylamino)-1-deoxy-D-ribulose 5-phosphate + H+ → H2O + CO2 + Indoleglycerol phosphate in the cytoplasm. biosintesis trp, no gene assigned.
- Shikimate + ATP → ADP + 3-phosphoshikimate in the cytoplasm. ATP:shikimate 3-phosphotransferase (EC 2.7.1.71), encoded by 0000000.0.peg.745 and 0000000.0.peg.888.
- H2O + D-Erythrose4-phosphate + Phosphoenolpyruvate → Phosphate + H+ + DAHP in the cytoplasm. Phosphoenolpyruvate:D-erythrose-4-phosphate (EC 2.5.1.54, 4.1.2.15), encoded by 0000000.0.peg.1013 and 0000000.0.peg.742.
- DAHP → Phosphate + H+ + 5-Dehydroquinate in the cytoplasm. 2-Dehydro-3-deoxy-D-arabino-heptonate 7-phosphate phosphate-lyase (EC 4.2.3.4), no gene assigned.
- 5-O--1-Carboxyvinyl-3-phosphoshikimate → Phosphate + H+ + Chorismate in the cytoplasm. 5-O-(1-Carboxyvinyl)-3-phosphoshikimate phosphate-lyase (EC 4.2.3.5), encoded by 0000000.0.peg.746.